Alanine, aspartate and glutamate metabolism in an organism or community that the file does not name
Subsystem of Tdel_harm (saranicolesousa/S4WC), a genome-scale metabolic model of an organism or community that the file does not name. It holds 21 reactions and 17 genes.
The model file names no subsystems; reactions are grouped by the subsystem or pathway that their identifiers have in BiGG, VMH, KEGG or MetaCyc, so a group may be only a fragment of its pathway.

- L-alanine zwitterion + glyoxylate -> glycine zwitterion + pyruvate in the cytosol. L-Alanine:glyoxylate aminotransferase (2.6.1.44), encoded by CCE90951. KEGG R00369.
- D-aspartate zwitterion + H2O + dioxygen -> ammonium + hydrogen peroxide + oxaloacetate(2-) in the peroxisome. D-Aspartate:oxygen oxidoreductase (deaminating) (1.4.3.1|1.4.3.15), encoded by CCE91850. KEGG R00359.
- L-glutamate + oxaloacetate(2-) <-> 2-oxoglutarate + L-aspartate in the peroxisome. L-Aspartate:2-oxoglutarate aminotransferase (2.6.1.1), encoded by CCE89583 or CCE89526. KEGG R00355.
- H2O + NADP(3-) + succinicate semialdehyde(1-) -> 2 H+ + NADPH(4-) + succinate(2-) in the cytosol. succinate-semialdehyde:NADP+ oxidoreductase (1.2.1.16|1.2.1.79), encoded by CCE92007 or CCE90571. KEGG R00714.
- 2-oxoglutarate + H+ + NADPH(4-) + ammonium -> L-glutamate + H2O + NADP(3-) in the cytosol. L-glutamate:NADP+ oxidoreductase (deaminating) (1.4.1.3|1.4.1.4|1.4.1.13), encoded by CCE94056 or CCE91021. KEGG R00248.
- L-glutamate + H2O + NAD(1-) -> 2-oxoglutarate + H+ + NADH(2-) + ammonium in the cytosol. L-glutamate:NAD+ oxidoreductase (deaminating) (1.4.1.2|1.4.1.3), encoded by CCE89441. KEGG R00243.
- 2-oxoglutarate + L-glutamine zwitterion + H+ + NADH(2-) -> 2 L-glutamate + NAD(1-) in the cytosol. L-glutamate:NAD+ oxidoreductase (transaminating) (1.4.1.14), encoded by CCE91076. KEGG R00093.
- L-glutamate + oxaloacetate(2-) <-> 2-oxoglutarate + L-aspartate in the cytosol. L-Aspartate:2-oxoglutarate aminotransferase (2.6.1.1), encoded by CCE89583 or CCE89526. KEGG R00355.
- 4-aminobutanoate + 2-oxoglutarate + H+ -> L-glutamate + succinicate semialdehyde(1-) in the cytosol. 4-aminobutanoate:2-oxoglutarate aminotransferase (2.6.1.19), encoded by CCE89583 or CCE89526. KEGG R01648.
- L-glutamate -> 4-aminobutanoate + CO2 in the cytosol. L-glutamate 1-carboxy-lyase (4-aminobutanoate-forming) (4.1.1.15), encoded by CCE90225. KEGG R00261.
- ATP(4-) + L-glutamate + ammonium -> ADP(3-) + L-glutamine zwitterion + H+ + phosphate in the cytosol. L-Glutamate:ammonia ligase (ADP-forming) (6.3.1.2), encoded by CCE91202. KEGG R00253.
- L-glutamine zwitterion + H2O -> L-glutamate + ammonium in the cytosol. (1.4.1.13|1.4.7.1|3.5.1.2|3.5.1.38|4.3.3.6|6.3.4.2|6.3.5.2|6.3.5.4|6.3.5.5) (EC 1.4.1.14, 4.3.2.10, 6.3.5.13), encoded by CCE91076. KEGG R00256.
- beta-D-fructofuranose 6-phosphate(2-) + L-glutamine zwitterion -> alpha-D-glucosamine 6-phosphate + L-glutamate in the cytosol. L-glutamine:D-fructose-6-phosphate isomerase (deaminating) (2.6.1.16), encoded by CCE89583 or CCE89526. KEGG R00768.
- L-aspartate + ATP(4-) + L-glutamine zwitterion + H2O -> AMP(2-) + L-asparagine zwitterion + L-glutamate + H+ + diphosphate(3-) in the cytosol. L-aspartate:L-glutamine amido-ligase (AMP-forming) (6.3.5.4), encoded by CCE92136. KEGG R00578.
- L-asparagine zwitterion + H2O -> L-aspartate + ammonium in the cytosol. L-asparagine amidohydrolase (3.5.1.1|3.5.1.38|3.5.5.4), encoded by CCE92514. KEGG R00485.
- L-aspartate + ATP(4-) + L-citrulline zwitterion -> AMP(2-) + (N(omega)-L-arginino)succinate(1-) + H+ + diphosphate(3-) in the cytosol. L-Citrulline:L-aspartate ligase (AMP-forming) (6.3.4.5), encoded by CCE92037. KEGG R01954.
- (N(omega)-L-arginino)succinate(1-) <-> L-argininium + fumarate(2-) in the cytosol. 2-(Nomega-L-arginino)succinate arginine-lyase (fumarate-forming) (4.3.2.1), encoded by CCE91806. KEGG R01086.
- H2O + NADP(3-) + succinicate semialdehyde(1-) -> 2 H+ + NADPH(4-) + succinate(2-) in the mitochondrion. succinate-semialdehyde:NADP+ oxidoreductase (1.2.1.16|1.2.1.79), encoded by CCE92007 or CCE90571. KEGG R00714.
- L-glutamate + oxaloacetate(2-) <-> 2-oxoglutarate + L-aspartate in the mitochondrion. L-Aspartate:2-oxoglutarate aminotransferase (2.6.1.1), encoded by CCE89583 or CCE89526. KEGG R00355.
- 4-aminobutanoate + 2-oxoglutarate + H+ -> L-glutamate + succinicate semialdehyde(1-) in the mitochondrion. 4-aminobutanoate:2-oxoglutarate aminotransferase (2.6.1.19), encoded by CCE89583 or CCE89526. KEGG R01648.
- L-glutamate + pyruvate -> 2-oxoglutarate + L-alanine zwitterion in the mitochondrion. L-Alanine:2-oxoglutarate aminotransferase (2.6.1.2), encoded by CCE93201. KEGG R00258.

Genes: CCE92007, CCE90571, CCE91076, CCE89441, CCE94056, CCE91021, CCE89583, CCE89526, CCE93201, CCE90951, CCE92514, CCE90225, CCE91806, CCE91202, CCE92037, CCE92136, CCE91850